Glycerophospholipid metabolism in Achromobacter xylosoxidans (part 2 of 2)
Subsystem of Achromobacter xylosoxidans GCA_027529805.1 (cristalzucsd/Achromobacter_xylosoxidans), a genome-scale metabolic model of Achromobacter xylosoxidans. It holds 159 reactions and 31 genes.
The model file names no subsystems; reactions are grouped by the subsystem or pathway that their identifiers have in BiGG, VMH, KEGG or MetaCyc, so a group may be only a fragment of its pathway.

- H2O + Phosphatidylglycerophosphate (dioctadecanoyl, n-C18:0) → Phosphatidylglycerol (dioctadecanoyl, n-C18:0) + Phosphate in the periplasm. Phosphatidylglycerol phosphate phosphatase (periplasm, n-C18:0) (EC 3.1.3.27), encoded by G_MCZ8438012__46__1 [MCZ8438012.1].
- 2-tetradec-7-enoyl-sn-glycerol 3-phosphate + H2O → 2 H+ + Glycerol 3-phosphate + Tetradecenoate (n-C14:1) in the cytoplasm. Lysophospholipase L2 (2-acylglycerophosphotidate, n-C14:1) (EC 3.1.1.5), encoded by G_MCZ8441215__46__1 [MCZ8441215.1].
- ATP + Tetradecenoate (n-C14:1) + 2-Acyl-sn-glycero-3-phosphoethanolamine (n-C14:1) → Phosphatidylethanolamine (ditetradec-7-enoyl, n-C14:1) + Diphosphate + AMP in the cytoplasm. 2-acyl-glycerophospho-ethanolamine acyltransferase (n-C14:1), encoded by G_MCZ8442316__46__1 [MCZ8442316.1].
- ATP + 2-Acyl-sn-glycero-3-phosphoglycerol (n-C14:1) + Tetradecenoate (n-C14:1) → Diphosphate + Phosphatidylglycerol (ditetradec-7-enoyl, n-C14:1) + AMP in the cytoplasm. 2-acyl-glycerophospho-glycerol acyltransferase (n-C14:1), encoded by G_MCZ8436529__46__1 [MCZ8436529.1] or G_MCZ8437606__46__1 [MCZ8437606.1] or G_MCZ8441052__46__1 [MCZ8441052.1] or G_MCZ8442072__46__1 [MCZ8442072.1] or G_MCZ8441592__46__1 [MCZ8441592.1] or G_MCZ8442316__46__1 [MCZ8442316.1].
- Glycerophosphoserine + H2O → H+ + Glycerol 3-phosphate + L-Serine in the cytoplasm. Glycerophosphodiester phosphodiesterase (Glycerophosphoserine) (EC 3.1.4.46), encoded by G_MCZ8439339__46__1 [MCZ8439339.1].
- H+ + Phosphatidylserine (ditetradecanoyl, n-C14:0) → Phosphatidylethanolamine (ditetradecanoyl, n-C14:0) + CO2 in the cytoplasm. Phosphatidylserine decarboxylase (n-C14:0), encoded by G_MCZ8440171__46__1 [MCZ8440171.1].
- H2O + 1-tetradec-7-enoyl-sn-glycerol 3-phosphate → H+ + Tetradecenoate (n-C14:1) + Glycerol 3-phosphate in the periplasm. Lysophospholipase L1 (2-acylglycerophosphotidate, n-C14:1) (periplasm) (EC 3.1.1.5), encoded by G_MCZ8441215__46__1 [MCZ8441215.1].
- 1-octadecanoyl-sn-glycerol 3-phosphate + H2O → H+ + Octadecanoate (n-C18:0) + Glycerol 3-phosphate in the periplasm. Lysophospholipase L1 (2-acylglycerophosphotidate, n-C18:0) (periplasm) (EC 3.1.1.5), encoded by G_MCZ8441215__46__1 [MCZ8441215.1].
- H2O + Phosphatidylglycerophosphate (didodecanoyl, n-C12:0) → Phosphatidylglycerol (didodecanoyl, n-C12:0) + Phosphate in the periplasm. Phosphatidylglycerol phosphate phosphatase (periplasm, n-C14:0) (EC 3.1.3.27), encoded by G_MCZ8438012__46__1 [MCZ8438012.1].
- H2O + Phosphatidylglycerophosphate (dioctadec-11-enoyl, n-C18:1) → Phosphatidylglycerol (dioctadec-11-enoyl, n-C18:1) + Phosphate in the periplasm. Phosphatidylglycerol phosphate phosphatase (periplasm, n-C18:1) (EC 3.1.3.27), encoded by G_MCZ8438012__46__1 [MCZ8438012.1].
- 2-Acyl-sn-glycero-3-phosphoethanolamine (n-C16:0) + H2O → H+ + Sn-Glycero-3-phosphoethanolamine + Hexadecanoate (n-C16:0) in the cytoplasm. Lysophospholipase L2 (2-acylglycerophosphoethanolamine, n-C16:0) (EC 3.1.1.5), encoded by G_MCZ8441215__46__1 [MCZ8441215.1].
- ATP + 2-Acyl-sn-glycero-3-phosphoethanolamine (n-C16:0) + Hexadecanoate (n-C16:0) → Diphosphate + Phosphatidylethanolamine (dihexadecanoyl, n-C16:0) + AMP in the cytoplasm. 2-acyl-glycerophospho-ethanolamine acyltransferase (n-C16:0) (EC 2.3.1.40), encoded by G_MCZ8436529__46__1 [MCZ8436529.1] or G_MCZ8437606__46__1 [MCZ8437606.1] or G_MCZ8441052__46__1 [MCZ8441052.1] or G_MCZ8442072__46__1 [MCZ8442072.1] or G_MCZ8441592__46__1 [MCZ8441592.1] or G_MCZ8442316__46__1 [MCZ8442316.1].
- ATP + 2-Acyl-sn-glycero-3-phosphoglycerol (n-C16:0) + Hexadecanoate (n-C16:0) → Diphosphate + Phosphatidylglycerol (dihexadecanoyl, n-C16:0) + AMP in the cytoplasm. 2-acyl-glycerophospho-glycerol acyltransferase (n-C16:0), encoded by G_MCZ8442316__46__1 [MCZ8442316.1].
- ATP + 1,2-Diacyl-sn-glycerol (ditetradecanoyl, n-C14:0) → H+ + ADP + 1,2-ditetradecanoyl-sn-glycerol 3-phosphate in the cytoplasm. Diacylglycerol kinase (n-C14:0), encoded by G_MCZ8438008__46__1 [MCZ8438008.1].
- ATP + 1,2-Diacyl-sn-glycerol (dihexadecanoyl, n-C16:0) → 1,2-dihexadecanoyl-sn-glycerol 3-phosphate + H+ + ADP in the cytoplasm. Diacylglycerol kinase (n-C16:0) (EC 2.7.1.107), encoded by G_MCZ8438008__46__1 [MCZ8438008.1].
- ATP + 1,2-Diacyl-sn-glycerol (ditetradec-7-enoyl, n-C14:1) → H+ + 1,2-ditetradec-7-enoyl-sn-glycerol 3-phosphate + ADP in the cytoplasm. Diacylglycerol kinase (n-C14:1), encoded by G_MCZ8438008__46__1 [MCZ8438008.1].
- ATP + 1,2-Diacyl-sn-glycerol (dihexadec-9-enoyl, n-C16:1) → H+ + ADP + 1,2-dihexadec-9-enoyl-sn-glycerol 3-phosphate in the cytoplasm. Diacylglycerol kinase (n-C16:1), encoded by G_MCZ8438008__46__1 [MCZ8438008.1].
- H2O + Phosphatidylglycerophosphate (dihexadec-9-enoyl, n-C16:1) → Phosphatidylglycerol (dihexadec-9-enoyl, n-C16:1) + Phosphate in the periplasm. Phosphatidylglycerol phosphate phosphatase (periplasm, n-C16:1) (EC 3.1.3.27), encoded by G_MCZ8438012__46__1 [MCZ8438012.1].
- ATP + 1,2-Diacyl-sn-glycerol (dioctadecanoyl, n-C18:0) → H+ + ADP + 1,2-dioctadecanoyl-sn-glycerol 3-phosphate in the cytoplasm. Diacylglycerol kinase (n-C18:0), encoded by G_MCZ8438008__46__1 [MCZ8438008.1].
- ATP + 1,2-Diacyl-sn-glycerol (dioctadec-11-enoyl, n-C18:1) → H+ + 1,2-dioctadec-11-enoyl-sn-glycerol 3-phosphate + ADP in the cytoplasm. Diacylglycerol kinase (n-C18:1), encoded by G_MCZ8438008__46__1 [MCZ8438008.1].
- 1-dodecanoyl-sn-glycerol 3-phosphate + H2O → H+ + Dodecanoate (n-C12:0) + Glycerol 3-phosphate in the periplasm. Lysophospholipase L1 (2-acylglycerophosphotidate, n-C12:0) (periplasm) (EC 3.1.1.5), encoded by G_MCZ8441215__46__1 [MCZ8441215.1].
- H2O + 1-tetradecanoyl-sn-glycerol 3-phosphate → H+ + Tetradecanoate (n-C14:0) + Glycerol 3-phosphate in the periplasm. Lysophospholipase L1 (2-acylglycerophosphotidate, n-C14:0) (periplasm) (EC 3.1.1.5), encoded by G_MCZ8441215__46__1 [MCZ8441215.1].
- 2-dodecanoyl-sn-glycerol 3-phosphate + H2O → 2 H+ + Glycerol 3-phosphate + Dodecanoate (n-C12:0) in the cytoplasm. Lysophospholipase L2 (2-acylglycerophosphotidate, n-C12:0) (EC 3.1.1.5), encoded by G_MCZ8441215__46__1 [MCZ8441215.1].
- 2-Acyl-sn-glycero-3-phosphoethanolamine (n-C12:0) + ATP + Dodecanoate (n-C12:0) → Phosphatidylethanolamine (didodecanoyl, n-C12:0) + Diphosphate + AMP in the cytoplasm. 2-acyl-glycerophospho-ethanolamine acyltransferase (n-C12:0), encoded by G_MCZ8436529__46__1 [MCZ8436529.1] or G_MCZ8437606__46__1 [MCZ8437606.1] or G_MCZ8441052__46__1 [MCZ8441052.1] or G_MCZ8442072__46__1 [MCZ8442072.1] or G_MCZ8441592__46__1 [MCZ8441592.1] or G_MCZ8442316__46__1 [MCZ8442316.1].
- 2-Acyl-sn-glycero-3-phosphoglycerol (n-C12:0) + ATP + Dodecanoate (n-C12:0) → Phosphatidylglycerol (didodecanoyl, n-C12:0) + Diphosphate + AMP in the cytoplasm. 2-acyl-glycerophospho-glycerol acyltransferase (n-C12:0), encoded by G_MCZ8436529__46__1 [MCZ8436529.1] or G_MCZ8437606__46__1 [MCZ8437606.1] or G_MCZ8441052__46__1 [MCZ8441052.1] or G_MCZ8442072__46__1 [MCZ8442072.1] or G_MCZ8441592__46__1 [MCZ8441592.1] or G_MCZ8442316__46__1 [MCZ8442316.1].
- H2O + 1-hexadec-9-enoyl-sn-glycerol 3-phosphate → H+ + Glycerol 3-phosphate + Hexadecenoate (n-C16:1) in the periplasm. Lysophospholipase L1 (2-acylglycerophosphotidate, n-C16:1) (periplasm), encoded by G_MCZ8441215__46__1 [MCZ8441215.1].
- H2O + 1-hexadecanoyl-sn-glycerol 3-phosphate → Hexadecanoate (n-C16:0) + H+ + Glycerol 3-phosphate in the periplasm. Lysophospholipase L1 (2-acylglycerophosphotidate, n-C16:0) (periplasm) (EC 3.1.1.5), encoded by G_MCZ8441215__46__1 [MCZ8441215.1].
- 2-tetradecanoyl-sn-glycerol 3-phosphate + H2O → 2 H+ + Glycerol 3-phosphate + Tetradecanoate (n-C14:0) in the cytoplasm. Lysophospholipase L2 (2-acylglycerophosphotidate, n-C14:0) (EC 3.1.1.5), encoded by G_MCZ8441215__46__1 [MCZ8441215.1].
- 2-Acyl-sn-glycero-3-phosphoethanolamine (n-C14:0) + ATP + Tetradecanoate (n-C14:0) → Diphosphate + Phosphatidylethanolamine (ditetradecanoyl, n-C14:0) + AMP in the cytoplasm. 2-acyl-glycerophospho-ethanolamine acyltransferase (n-C14:0), encoded by G_MCZ8436529__46__1 [MCZ8436529.1] or G_MCZ8437606__46__1 [MCZ8437606.1] or G_MCZ8441052__46__1 [MCZ8441052.1] or G_MCZ8442072__46__1 [MCZ8442072.1] or G_MCZ8441592__46__1 [MCZ8441592.1] or G_MCZ8442316__46__1 [MCZ8442316.1].
- ATP + Tetradecanoate (n-C14:0) + 2-Acyl-sn-glycero-3-phosphoglycerol (n-C14:0) → Diphosphate + AMP + Phosphatidylglycerol (ditetradecanoyl, n-C14:0) in the cytoplasm. 2-acyl-glycerophospho-glycerol acyltransferase (n-C14:0), encoded by G_MCZ8436529__46__1 [MCZ8436529.1] or G_MCZ8437606__46__1 [MCZ8437606.1] or G_MCZ8441052__46__1 [MCZ8441052.1] or G_MCZ8442072__46__1 [MCZ8442072.1] or G_MCZ8441592__46__1 [MCZ8441592.1] or G_MCZ8442316__46__1 [MCZ8442316.1].
- 2-hexadecanoyl-sn-glycerol 3-phosphate + H2O → 2 H+ + Glycerol 3-phosphate + Hexadecanoate (n-C16:0) in the cytoplasm. Lysophospholipase L2 (2-acylglycerophosphotidate, n-C16:0) (EC 3.1.1.5), encoded by G_MCZ8441215__46__1 [MCZ8441215.1].
- H2O + 2-hexadec-9-enoyl-sn-glycerol 3-phosphate → 2 H+ + Hexadecenoate (n-C16:1) + Glycerol 3-phosphate in the cytoplasm. Lysophospholipase L2 (2-acylglycerophosphotidate, n-C16:1), encoded by G_MCZ8441215__46__1 [MCZ8441215.1].
- Hexadecenoate (n-C16:1) + ATP + 2-Acyl-sn-glycero-3-phosphoethanolamine (n-C16:1) → Diphosphate + Phosphatidylethanolamine (dihexadec-9enoyl, n-C16:1) + AMP in the cytoplasm. 2-acyl-glycerophospho-ethanolamine acyltransferase (n-C16:1), encoded by G_MCZ8442316__46__1 [MCZ8442316.1].
- Hexadecenoate (n-C16:1) + ATP + 2-Acyl-sn-glycero-3-phosphoglycerol (n-C16:1) → Phosphatidylglycerol (dihexadec-9-enoyl, n-C16:1) + Diphosphate + AMP in the cytoplasm. 2-acyl-glycerophospho-glycerol acyltransferase (n-C16:1), encoded by G_MCZ8436529__46__1 [MCZ8436529.1] or G_MCZ8437606__46__1 [MCZ8437606.1] or G_MCZ8441052__46__1 [MCZ8441052.1] or G_MCZ8442072__46__1 [MCZ8442072.1] or G_MCZ8441592__46__1 [MCZ8441592.1] or G_MCZ8442316__46__1 [MCZ8442316.1].
- 2-octadecanoyl-sn-glycerol 3-phosphate + H2O → 2 H+ + Glycerol 3-phosphate + Octadecanoate (n-C18:0) in the cytoplasm. Lysophospholipase L2 (2-acylglycerophosphotidate, n-C18:0) (EC 3.1.1.5), encoded by G_MCZ8441215__46__1 [MCZ8441215.1].
- H+ + Phosphate + Myristoyl-ACP (n-C14:0ACP) → Tetradecanoyl-phosphate (n-C14:0) + Acyl carrier protein in the cytoplasm. Acyl-(acyl carrier protein):phosphate acyltransferase (C14:0), encoded by G_MCZ8440084__46__1 [MCZ8440084.1] and G_MCZ8440088__46__1 [MCZ8440088.1].
- Tetradecanoyl-phosphate (n-C14:0) + H2O → 2 H+ + Phosphate + Tetradecanoate (n-C14:0) in the cytoplasm. Acylphosphatase (C14:0), encoded by G_MCZ8439580__46__1 [MCZ8439580.1].
- H+ + Cis-tetradec-7-enoyl-[acyl-carrier protein] (n-C14:1) + Phosphate → Tetradecanoyl-phosphate (n-C14:1) + Acyl carrier protein in the cytoplasm. Acyl-(acyl carrier protein):phosphate acyltransferase (C14:1), encoded by G_MCZ8440084__46__1 [MCZ8440084.1] and G_MCZ8440088__46__1 [MCZ8440088.1].
- Tetradecanoyl-phosphate (n-C14:1) + H2O → 2 H+ + Phosphate + Tetradecenoate (n-C14:1) in the cytoplasm. Acylphosphatase (C14:1), encoded by G_MCZ8439580__46__1 [MCZ8439580.1].
- H+ + Cis-hexadec-9-enoyl-[acyl-carrier protein] (n-C16:1) + Phosphate → Hexadecanoyl-phosphate (n-C16:1) + Acyl carrier protein in the cytoplasm. Acyl-(acyl carrier protein):phosphate acyltransferase (C16:1), encoded by G_MCZ8440088__46__1 [MCZ8440088.1].
- Hexadecanoyl-phosphate (n-C16:1) + H2O → 2 H+ + Hexadecenoate (n-C16:1) + Phosphate in the cytoplasm. Acylphosphatase (C16:1), encoded by G_MCZ8439580__46__1 [MCZ8439580.1].
- H+ + Phosphate + Octadecanoyl-ACP (n-C18:0ACP) → Octadecanoyl-phosphate (n-C18:0) + Acyl carrier protein in the cytoplasm. Acyl-(acyl carrier protein):phosphate acyltransferase (C18:0), encoded by G_MCZ8440088__46__1 [MCZ8440088.1].
- H2O + Octadecanoyl-phosphate (n-C18:0) → 2 H+ + Octadecanoate (n-C18:0) + Phosphate in the cytoplasm. Acylphosphatase (C18:0), encoded by G_MCZ8439580__46__1 [MCZ8439580.1].
- H+ + Phosphate + Dodecanoyl-ACP (n-C12:0ACP) → Dodecanoly-phosphate (n-C12:0) + Acyl carrier protein in the cytoplasm. Acyl-(acyl carrier protein):phosphate acyltransferase (C12:0), encoded by G_MCZ8440088__46__1 [MCZ8440088.1] and G_MCZ8440084__46__1 [MCZ8440084.1].
- Dodecanoly-phosphate (n-C12:0) + H2O → 2 H+ + Phosphate + Dodecanoate (n-C12:0) in the cytoplasm. Acylphosphatase (C12:0), encoded by G_MCZ8439580__46__1 [MCZ8439580.1].
- H+ + Phosphate + Palmitoyl-ACP (n-C16:0ACP) → Hexadecanoyl-phosphate (n-C16:0) + Acyl carrier protein in the cytoplasm. Acyl-(acyl carrier protein):phosphate acyltransferase (C16:0), encoded by G_MCZ8440084__46__1 [MCZ8440084.1] and G_MCZ8440088__46__1 [MCZ8440088.1].
- Hexadecanoyl-phosphate (n-C16:0) + H2O → 2 H+ + Phosphate + Hexadecanoate (n-C16:0) in the cytoplasm. Acylphosphatase (C16:0), encoded by G_MCZ8439580__46__1 [MCZ8439580.1].
- H+ + Phosphate + Cis-octadec-11-enoyl-[acyl-carrier protein] (n-C18:1) → Octadecanoyl-phosphate (n-C18:1) + Acyl carrier protein in the cytoplasm. Acyl-(acyl carrier protein):phosphate acyltransferase (C18:1), encoded by G_MCZ8440084__46__1 [MCZ8440084.1] and G_MCZ8440088__46__1 [MCZ8440088.1].
- H2O + Octadecanoyl-phosphate (n-C18:1) → 2 H+ + Octadecenoate (n-C18:1) + Phosphate in the cytoplasm. Acylphosphatase (C18:1), encoded by G_MCZ8439580__46__1 [MCZ8439580.1].
- Octadecenoate (n-C18:1) + ATP + 2-Acyl-sn-glycero-3-phosphoglycerol (n-C18:1) → Diphosphate + Phosphatidylglycerol (dioctadec-11-enoyl, n-C18:1) + AMP in the cytoplasm. 2-acyl-glycerophospho-glycerol acyltransferase (n-C18:1), encoded by G_MCZ8442316__46__1 [MCZ8442316.1].
- Octadecenoate (n-C18:1) + ATP + 2-Acyl-sn-glycero-3-phosphoethanolamine (n-C18:1) → Phosphatidylethanolamine (dioctadec-11-enoyl, n-C18:1) + Diphosphate + AMP in the cytoplasm. 2-acyl-glycerophospho-ethanolamine acyltransferase (n-C18:1), encoded by G_MCZ8436529__46__1 [MCZ8436529.1] or G_MCZ8437606__46__1 [MCZ8437606.1] or G_MCZ8441052__46__1 [MCZ8441052.1] or G_MCZ8442072__46__1 [MCZ8442072.1] or G_MCZ8441592__46__1 [MCZ8441592.1] or G_MCZ8442316__46__1 [MCZ8442316.1].
- H2O + 1-octadec-11-enoyl-sn-glycerol 3-phosphate → Octadecenoate (n-C18:1) + H+ + Glycerol 3-phosphate in the periplasm. Lysophospholipase L1 (2-acylglycerophosphotidate, n-C18:1) (periplasm), encoded by G_MCZ8439336__46__1 [MCZ8439336.1].
- H2O + 1-Acyl-sn-glycero-3-phosphoglycerol (n-C14:0) → H+ + Tetradecanoate (n-C14:0) + Glycerophosphoglycerol in the periplasm. Lysophospholipase L1 (2-acylglycerophosphoglycerol, n-C14:0) (periplasm), encoded by G_MCZ8439336__46__1 [MCZ8439336.1].
- H2O + 1-Acyl-sn-glycero-3-phosphoethanolamine (n-C16:1) → H+ + Sn-Glycero-3-phosphoethanolamine + Hexadecenoate (n-C16:1) in the periplasm. Lysophospholipase L1 (2-acylglycerophosphoethanolamine, n-C16:1) (periplasm), encoded by G_MCZ8439336__46__1 [MCZ8439336.1].
- H2O + Sn-Glycero-3-phosphoethanolamine → H+ + Glycerol 3-phosphate + Ethanolamine in the periplasm. Glycerophosphodiester phosphodiesterase (Glycerophosphoethanolamine) (EC 3.1.4.46, 3.1.4.2), encoded by G_MCZ8439339__46__1 [MCZ8439339.1].
- H2O + 1-Acyl-sn-glycero-3-phosphoethanolamine (n-C14:0) → H+ + Sn-Glycero-3-phosphoethanolamine + Tetradecanoate (n-C14:0) in the periplasm. Lysophospholipase L1 (2-acylglycerophosphoethanolamine, n-C14:0) (periplasm), encoded by G_MCZ8439336__46__1 [MCZ8439336.1].
- H2O + 1-Acyl-sn-glycero-3-phosphoglycerol (n-C12:0) → H+ + Glycerophosphoglycerol + Dodecanoate (n-C12:0) in the periplasm. Lysophospholipase L1 (2-acylglycerophosphoglycerol, n-C12:0) (periplasm), encoded by G_MCZ8439336__46__1 [MCZ8439336.1].
- H2O + 1-Acyl-sn-glycero-3-phosphoglycerol (n-C16:1) → H+ + Glycerophosphoglycerol + Hexadecenoate (n-C16:1) in the periplasm. Lysophospholipase L1 (2-acylglycerophosphoglycerol, n-C16:1) (periplasm), encoded by G_MCZ8439336__46__1 [MCZ8439336.1].
- H2O + 1-Acyl-sn-glycero-3-phosphoglycerol (n-C16:0) → Hexadecanoate (n-C16:0) + H+ + Glycerophosphoglycerol in the periplasm. Lysophospholipase L1 (2-acylglycerophosphoglycerol, n-C16:0) (periplasm), encoded by G_MCZ8439336__46__1 [MCZ8439336.1].
- H2O + 1-Acyl-sn-glycero-3-phosphoethanolamine (n-C18:1) → Octadecenoate (n-C18:1) + H+ + Sn-Glycero-3-phosphoethanolamine in the periplasm. Lysophospholipase L1 (2-acylglycerophosphoethanolamine, n-C18:1) (periplasm), encoded by G_MCZ8439336__46__1 [MCZ8439336.1].
- H2O + 1-Acyl-sn-glycero-3-phosphoethanolamine (n-C18:0) → H+ + Sn-Glycero-3-phosphoethanolamine + Octadecanoate (n-C18:0) in the periplasm. Lysophospholipase L1 (2-acylglycerophosphoethanolamine, n-C18:0) (periplasm), encoded by G_MCZ8439336__46__1 [MCZ8439336.1].
- H2O + 1-Acyl-sn-glycero-3-phosphoethanolamine (n-C16:0) → Hexadecanoate (n-C16:0) + H+ + Sn-Glycero-3-phosphoethanolamine in the periplasm. Lysophospholipase L1 (2-acylglycerophosphoethanolamine, n-C16:0) (periplasm), encoded by G_MCZ8439336__46__1 [MCZ8439336.1].
- H2O + 1-Acyl-sn-glycero-3-phosphoethanolamine (n-C14:1) → H+ + Sn-Glycero-3-phosphoethanolamine + Tetradecenoate (n-C14:1) in the periplasm. Lysophospholipase L1 (2-acylglycerophosphoethanolamine, n-C14:1) (periplasm), encoded by G_MCZ8439336__46__1 [MCZ8439336.1].
- H2O + 1-Acyl-sn-glycero-3-phosphoglycerol (n-C18:1) → Octadecenoate (n-C18:1) + H+ + Glycerophosphoglycerol in the periplasm. Lysophospholipase L1 (2-acylglycerophosphoglycerol, n-C18:1) (periplasm), encoded by G_MCZ8439336__46__1 [MCZ8439336.1].
- H2O + 1-Acyl-sn-glycero-3-phosphoglycerol (n-C18:0) → H+ + Octadecanoate (n-C18:0) + Glycerophosphoglycerol in the periplasm. Lysophospholipase L1 (2-acylglycerophosphoglycerol, n-C18:0) (periplasm), encoded by G_MCZ8439336__46__1 [MCZ8439336.1].
- H+ + Nicotinamide adenine dinucleotide - reduced + Acetol cytosol → Nicotinamide adenine dinucleotide + (R)-Propane-1,2-diol in the cytoplasm. Aldose reductase (acetol), encoded by G_MCZ8437699__46__1 [MCZ8437699.1].
- ATP + 1,2-Diacyl-sn-glycerol (didodecanoyl, n-C12:0) → H+ + ADP + 1,2-didodecanoyl-sn-glycerol 3-phosphate in the cytoplasm. Diacylglycerol kinase (n-C12:0), encoded by G_MCZ8442167__46__1 [MCZ8442167.1].
- H2O + 1,2-dioctadecanoyl-sn-glycerol 3-phosphate → Octadecanoate (n-C18:0) + 2-octadecanoyl-sn-glycerol 3-phosphate in the periplasm. Phospholipase A1 (phosphatidate, n-C18:0) (periplasm) (EC 3.1.1.32), encoded by G_MCZ8440411__46__1 [MCZ8440411.1].
- H2O + 1,2-dihexadecanoyl-sn-glycerol 3-phosphate → Hexadecanoate (n-C16:0) + 2-hexadecanoyl-sn-glycerol 3-phosphate in the periplasm. Phospholipase A1 (phosphatidate, n-C16:0) (periplasm) (EC 3.1.1.32), encoded by G_MCZ8440411__46__1 [MCZ8440411.1].
- H2O + 1,2-ditetradec-7-enoyl-sn-glycerol 3-phosphate → 2-tetradec-7-enoyl-sn-glycerol 3-phosphate + Tetradecenoate (n-C14:1) in the periplasm. Phospholipase A1 (phosphatidate, n-C14:1) (periplasm) (EC 3.1.1.32), encoded by G_MCZ8440411__46__1 [MCZ8440411.1].
- H2O + 1,2-ditetradecanoyl-sn-glycerol 3-phosphate → 2-tetradecanoyl-sn-glycerol 3-phosphate + Tetradecanoate (n-C14:0) in the periplasm. Phospholipase A1 (phosphatidate, n-C14:0) (periplasm) (EC 3.1.1.32), encoded by G_MCZ8440411__46__1 [MCZ8440411.1].
- H2O + 1,2-didodecanoyl-sn-glycerol 3-phosphate → Dodecanoate (n-C12:0) + 2-dodecanoyl-sn-glycerol 3-phosphate in the periplasm. Phospholipase A1 (phosphatidate, n-C12:0) (periplasm) (EC 3.1.1.32), encoded by G_MCZ8440411__46__1 [MCZ8440411.1].
- H2O + Phosphatidylethanolamine (didodecanoyl, n-C12:0) → H+ + 1-Acyl-sn-glycero-3-phosphoethanolamine (n-C12:0) + Dodecanoate (n-C12:0) in the periplasm. Phospholipase A2 (phosphatidylethanolamine, n-C12:0) (periplasm), encoded by G_MCZ8440411__46__1 [MCZ8440411.1].
- H2O + 1-Acyl-sn-glycero-3-phosphoethanolamine (n-C12:0) → H+ + Sn-Glycero-3-phosphoethanolamine + Dodecanoate (n-C12:0) in the periplasm. Lysophospholipase L1 (2-acylglycerophosphoethanolamine, n-C12:0) (periplasm), encoded by G_MCZ8439336__46__1 [MCZ8439336.1].
- H2O + Phosphatidylethanolamine (dioctadecanoyl, n-C18:0) → H+ + Octadecanoate (n-C18:0) + 2-Acyl-sn-glycero-3-phosphoethanolamine (n-C18:0) in the periplasm. Phospholipase A1 (phosphatidylethanolamine, n-C18:0) (periplasm) (EC 3.1.1.32), encoded by G_MCZ8440411__46__1 [MCZ8440411.1].
- H2O + Phosphatidylethanolamine (dihexadecanoyl, n-C16:0) → Hexadecanoate (n-C16:0) + H+ + 2-Acyl-sn-glycero-3-phosphoethanolamine (n-C16:0) in the periplasm. Phospholipase A1 (phosphatidylethanolamine, n-C16:0) (periplasm) (EC 3.1.1.32), encoded by G_MCZ8440411__46__1 [MCZ8440411.1].
- Phosphatidylethanolamine (ditetradecanoyl, n-C14:0) + H2O → 2-Acyl-sn-glycero-3-phosphoethanolamine (n-C14:0) + H+ + Tetradecanoate (n-C14:0) in the periplasm. Phospholipase A1 (phosphatidylethanolamine, n-C14:0) (periplasm), encoded by G_MCZ8440411__46__1 [MCZ8440411.1].
- Applipoprotein + Phosphatidylethanolamine (dihexadecanoyl, n-C16:0) → Lipoprotein + 2-Acyl-sn-glycero-3-phosphoethanolamine (n-C16:0) in the periplasm. Apolipoprotein N-acyltransferase (phosphatidylethanolamine, periplasm), encoded by G_MCZ8439192__46__1 [MCZ8439192.1].